Cardiolipin Biosynthesis CL(18:1(9Z)/16:0/18:1(9Z)/22:5(7Z,10Z,13Z,16Z,19Z)) (SMP0094369, PW095390)

Organism: Rattus norvegicus
Category: Metabolic

Description
Cardiolipin (CL) is an important component of the inner mitochondrial membrane where it constitutes about 20% of the total lipid composition. It is essential for the optimal function of numerous enzymes that are involved in mitochondrial energy metabolism (Wikipedia). Cardiolipin biosynthesis occurs mainly in the mitochondria, but there also exists an alternative synthesis route for CDP-diacylglycerol that takes place in the endoplasmic reticulum. This second route may supplement this pathway. All membrane-localized enzymes are coloured dark green in the image. First, dihydroxyacetone phosphate (or glycerone phosphate) from glycolysis is used by the cytosolic enzyme glycerol-3-phosphate dehydrogenase [NAD(+)] to synthesize sn-glycerol 3-phosphate. Second, the mitochondrial outer membrane enzyme glycerol-3-phosphate acyltransferase esterifies an acyl-group to the sn-1 position of sn-glycerol 3-phosphate to form 1-acyl-sn-glycerol 3-phosphate (lysophosphatidic acid or LPA). Third, the enzyme 1-acyl-sn-glycerol-3-phosphate acyltransferase converts LPA into phosphatidic acid (PA or 1,2-diacyl-sn-glycerol 3-phosphate) by esterifying an acyl-group to the sn-2 position of the glycerol backbone. PA is then transferred to the inner mitochondrial membrane to continue cardiolipin synthesis. Fourth, magnesium-dependent phosphatidate cytidylyltransferase catalyzes the conversion of PA into CDP-diacylglycerol. Fifth, CDP-diacylglycerol--glycerol-3-phosphate 3-phosphatidyltransferase synthesizes phosphatidylglycerophosphate (PGP). Sixth, phosphatidylglycerophosphatase and protein-tyrosine phosphatase dephosphorylates PGP to form phosphatidylglycerol (PG). Last, cardiolipin synthase catalyzes the synthesis of cardiolipin by transferring a phosphatidyl group from a second CDP-diacylglycerol to PG. It requires a divalent metal cation cofactor.

Proteins
Phosphatidate cytidylyltransferase (Cds2, G3V8W2); Phosphatidylglycerophosphatase and protein-tyrosine phosphatase 1 (Ptpmt1, G3V7B6); CDP-diacylglycerol--glycerol-3-phosphate 3-phosphatidyltransferase (Pgs1, D4A5W8); Cardiolipin synthase (CMP-forming) (Crls1, Q5U2V5); Glycerol-3-phosphate dehydrogenase [NAD(+)] (Gpd1l, D3ZAP9); Glycerol-3-phosphate acyltransferase 2, mitochondrial (Gpat2, D3ZI76); 1-acylglycerol-3-phosphate O-acyltransferase 1

Metabolites
CDP-DG(18:1(9Z)/16:0); CDP-DG(18:1(9Z)/22:5(7Z,10Z,13Z,16Z,19Z)); CL(18:1(9Z)/16:0/18:1(9Z)/22:5(7Z,10Z,13Z,16Z,19Z)); Coenzyme A; Cytidine monophosphate; Cytidine triphosphate; Dihydroxyacetone phosphate; Glycerol 3-phosphate; Hydrogen Ion; LPA(18:1(9Z)/0:0); NAD; NADH; Oleoyl-CoA; PA(18:1(9Z)/16:0); PG(18:1(9Z)/16:0); PGP(18:1(9Z)/16:0); Palmityl-CoA; Phosphate; Pyrophosphate; Water

Reactions
1. NADH + Dihydroxyacetone phosphate + Hydrogen Ion => NAD + Glycerol 3-phosphate; catalysed by Glycerol-3-phosphate dehydrogenase [NAD(+)], cytoplasmic (Gpd1l)
2. Oleoyl-CoA + Glycerol 3-phosphate => Coenzyme A + LPA(18:1(9Z)/0:0); catalysed by Glycerol-3-phosphate acyltransferase 2, mitochondrial (Gpat2)
3. LPA(18:1(9Z)/0:0) + Palmityl-CoA => Coenzyme A + PA(18:1(9Z)/16:0); catalysed by 1-acylglycerol-3-phosphate O-acyltransferase 1
4. Transport: PA(18:1(9Z)/16:0) [Mitochondrial Outer Membrane] => PA(18:1(9Z)/16:0) [Mitochondrial Inner Membrane]
5. PA(18:1(9Z)/16:0) + Cytidine triphosphate => CDP-DG(18:1(9Z)/16:0) + Pyrophosphate; catalysed by Phosphatidate cytidylyltransferase (Cds2); EC 2.7.7.41
6. CDP-DG(18:1(9Z)/16:0) + Glycerol 3-phosphate => Cytidine monophosphate + PGP(18:1(9Z)/16:0); catalysed by CDP-diacylglycerol--glycerol-3-phosphate 3-phosphatidyltransferase (Pgs1); EC 2.7.8.5
7. PGP(18:1(9Z)/16:0) + Water => PG(18:1(9Z)/16:0) + Phosphate; catalysed by Phosphatidylglycerophosphatase and protein-tyrosine phosphatase 1 (Ptpmt1)
8. CDP-DG(18:1(9Z)/22:5(7Z,10Z,13Z,16Z,19Z)) + PG(18:1(9Z)/16:0) => Cytidine monophosphate + CL(18:1(9Z)/16:0/18:1(9Z)/22:5(7Z,10Z,13Z,16Z,19Z)); catalysed by Cardiolipin synthase (CMP-forming) (Crls1)

Linked pathways
Glycolysis via Dihydroxyacetone phosphate